# Two-component system - Sinorhizobium meliloti 1021
KEGG pathway sme02020
Organism: Sinorhizobium meliloti 1021 (Prokaryotes > Bacteria > Alphaproteobacteria > Sinorhizobium)
Projected from a reference pathway through KEGG orthologs, so not all of it need apply to this organism.
Class: Environmental Information Processing > Signal transduction

Two-component signal transduction systems enable bacteria to sense, respond, and adapt to changes in their environment or in their intracellular state. Each two-component system consists of a sensor protein-histidine kinase (HK) and a response regulator (RR). In the prototypical two-component pathway, the sensor HK phosphorylates its own conserved His residue in response to a signal(s) in the environment. Subsequently, the phosphoryl group of HK is transferred onto a specific Asp residue on the RR. The activated RR can then effect changes in cellular physiology, often by regulating gene expression. Two-component pathways thus often enable cells to sense and respond to stimuli by inducing changes in transcription.

[Interactions and regulation (reference wiring, genes placed by orthology)]
* Orthophosphate is linked to phoR (relation type not given).
* phoR activates phoB by phosphorylation.
* Potassium cation is linked to SMc01595 [envZ] (relation type not given).
* SMc01595 [envZ] activates SMc01593 [ompR] by phosphorylation.

[Genes]
* phoR (SMc02147): Probable phosphate regulon sensor histidine kinase transmembrane protein [K07636; EC 2.7.13.3]
* phoB (SMc02140): Phosphate regulon transcriptional regulatory protein [K07657]
* SMc03243: Putative alkaline phosphatase transmembrane protein [K01113; EC 3.1.3.1]
* [EC:3.1.3.1]
* pstS (SMc02146): Phosphate binding periplasmic protein [K02040]
* SMc01595: Putative sensor histidine kinase transmembrane protein [K07638; EC 2.7.13.3]
* SMc01593: Two-component response regulator [K07659]
* degP2 (SMc01438): Probable serine protease [K04771; EC 3.4.21.107]
* degP1 (SMc02365): Probable serine protease [K04771; EC 3.4.21.107]
* flaA (SMc03037): Flagellin [K02406]
* flaB (SMc03038): Flagellin [K02406]
* flaD (SMc03039): Flagellin [K02406]
* flaC (SMc03040): Flagellin [K02406]
